EMBL GEMs Enterococcus mundtii QU 25 QU25: genome-scale metabolic model of Enterococcus mundtii QU 25 QU25
Built automatically with CarveMe from the RefSeq genome (Machado et al. 2018, PMID 30192979).

The model has 1196 reactions, 873 metabolites and 546 genes. Metabolites by compartment: cytosol 619, extracellular space 152, periplasm 102.
The model file names no subsystems; reactions are grouped by the subsystem or pathway that their identifiers have in BiGG, VMH, KEGG or MetaCyc, so a group may be only a fragment of its pathway.

Subsystems (reactions, genes):
- Exchange and demand reactions: 152, 0
- Cell Envelope Biosynthesis: 111, 35
- Transport: 101, 110
- Cofactor and Prosthetic Group Biosynthesis: 91, 60
- Alternate Carbon Metabolism: 81, 70
- Nucleotide Salvage Pathway: 77, 35
- Transport, Inner Membrane: 66, 29
- Glycerophospholipid metabolism: 62, 10
- Transport, Outer Membrane Porin: 44, 1
- Transport, extracellular: 36, 19
- Inorganic Ion Transport and Metabolism: 22, 14
- Purine and Pyrimidine Biosynthesis: 21, 22
- Methionine Metabolism: 19, 8
- Glycolysis / Gluconeogenesis: 19, 25
- Tyrosine, Tryptophan, and Phenylalanine Metabolism: 14, 10
- Arginine and proline metabolism: 12, 10
- Pentose phosphate pathway: 12, 14
- Cysteine Metabolism: 11, 9
- Carbohydrates and related molecules: 11, 11
- Threonine and Lysine Metabolism: 10, 11
- Reactions with no subsystem: 10, 6
- Pyruvate metabolism: 9, 11
- Amino acids and related molecules: 9, 5
- Oxidative Phosphorylation: 9, 6
- Folate Metabolism: 9, 5
- Membrane Lipid Metabolism: 8, 5
- Nucleotides and nucleic acids: 8, 6
- Galactose metabolism: 6, 3
- Valine, leucine, and isoleucine metabolism: 6, 1
- Sterol Biosynthesis: 6, 3
- Glycine and Serine Metabolism: 6, 7
- Alanine and Aspartate Metabolism: 5, 9
- Methylglyoxal Metabolism: 5, 7
- Starch and sucrose metabolism: 5, 5
- Lysine biosynthesis: 4, 3
- Nucleotide Metabolism: 4, 4
- Murein Recycling: 4, 1
- Nitrogen metabolism: 4, 3
- Pyrimidine metabolism: 4, 3
- Fatty Acid Metabolism: 4, 0
- Vitamins and Cofactor Biosynthesis: 4, 3
- Transport, Outer Membrane: 3, 1
- Amino Acid Metabolism: 3, 2
- Purine metabolism: 3, 2
- Glycine, serine and threonine metabolism: 3, 0
- Butanoate metabolism: 3, 2
- Citric Acid Cycle: 3, 4
- Valine, leucine and isoleucine degradation: 3, 1
- Glycine, serine, alanine, and threonine metabolism: 3, 1
- Murein Biosynthesis: 3, 4
- PHAs Metabolism: 2, 1
- Glycerolipid metabolism: 2, 3
- Membrane bioenergetics: 2, 1
- Riboflavin metabolism: 2, 2
- Polyprenyl Metabolism: 2, 1
- Fructose and mannose metabolism: 2, 2
- Energy Metabolism: 2, 0
- Glutamate metabolism: 2, 2
- Anaplerotic Reactions: 2, 3
- NAD Metabolism: 2, 3
- Biomass and maintenance functions: 2, 3
- TCA cycle: 2, 2
- Gluconeogenesis: 2, 0
- Ubiquinone and other terpenoid-quinone biosynthesis: 1, 1
- Aromatic Compounds Degradation, B Ketoadipate pathway: 1, 0
- Benzoate degradation: 1, 1
- Carbohydrate Metabolism: 1, 1
- Lipids: 1, 0
- Vitamins & Cofactor Biosynthesis: 1, 1
- Alternate Carbon, Butanediol Metabolism: 1, 0
- Pyruvate Met: 1, 1
- Nucleotides: 1, 1
- Purine metabolism (De novo): 1, 2
- IMP Biosynthesis: 1, 0
- Redox Metabolism: 1, 1
- ARG transport: 1, 1
- Secondary transporters: 1, 0
- Other Amino Acid Metabolism: 1, 1
- Tetrahydrobiopterin: 1, 1
- Fatty Acid Degradation: 1, 0
- Fatty acid activation: 1, 0
- One carbon pool by folate: 1, 0
- Putative Transporters: 1, 1
- Glyoxylate Metabolism: 1, 1
- Glyoxylate and dicarboxylate metabolism: 1, 1
- Calvin cycle/Pentose phosphate pathway: 1, 0
- Glutathione metabolism: 1, 1
- Central Metabolism: 1, 1
- Nicotinate and nicotinamide metabolism: 1, 1
- Channel-type facilitator: 1, 0
- Folate biosynthesis: 1, 0
- Homogentisate Pathway: 1, 0
- Respiration: 1, 0
- Histidine metabolism: 1, 1
- Pyridoxine Metabolism: 1, 0
- ATP-driven transport: 1, 0
- Raffinose Metabolism: 1, 1
- Pentose and glucuronate interconversions: 1, 0
- Oxidoreduction of electron transfer metabolites: 1, 1
- SUCC transport: 1, 1
- Phosphate and sulfur: 1, 1
- Lipopolysaccharide biosynthesis: 1, 1
- Thiamine metabolism: 1, 0
- Tryptophan metabolism: 1, 2
- UREA CYCLE: 1, 0

Biomass reaction Biomass reaction: 0.000215957 10-Formyltetrahydrofolate + 0.497466 L-Alanine + 0.000215957 S-Adenosyl-L-methionine + 0.286451 L-Arginine + 0.233442 L-Asparagine + 0.233442 L-Aspartate + 52.4155 ATP + 0.00504062 Calcium + 0.00504062 Chloride + 0.000557809 Coenzyme A + 9.68419e-05 Co2+ + 0.129292 CTP + 0.000686609 Cu2+ + 0.0886878 L-Cysteine + 0.0253397 DATP + 0.0261638 DCTP + 0.0261638 DGTP + 0.0253397 DTTP + 0.000215957 Flavin adenine dinucleotide oxidized + 0.00650293 Fe2+ + 0.00756142 Fe3+ + 0.254849 L-Glutamine + 0.254849 L-Glutamate + 0.59329 Glycine + 0.208303 GTP + 47.0666 H2O + 0.0917461 L-Histidine + 0.281354 L-Isoleucine + 0.189029 Potassium + 0.436303 L-Leucine + 0.332324 L-Lysine + 0.148832 L-Methionine + 0.00840103 Magnesium + 0.000215957 5,10-Methylenetetrahydrofolate + 0.000669178 Mn2+ + 9.68419e-05 Menaquinol 8 + 0.00177318 Nicotinamide adenine dinucleotide + 0.000432883 Nicotinamide adenine dinucleotide phosphate + 0.179414 L-Phenylalanine + 0.214074 L-Proline + 0.000215957 Pyridoxal 5'-phosphate + 0.000215957 Riboflavin + 0.208977 L-Serine + 0.004201 Sulfate + 0.000215957 5,6,7,8-Tetrahydrofolate + 0.000215957 Thiamine diphosphate + 0.245675 L-Threonine + 0.0550478 L-Tryptophan + 0.133541 L-Tyrosine + 0.0968419 Undecaprenyl-diphospho-N-acetylmuramoyl-(N-acetylglucosamine)-L-ala-D-glu-meso-2,6-diaminopimeloyl-D-ala-D-ala + 0.139553 UTP + 0.409798 L-Valine + 0.000330231 Zinc => 52.2462 ADP + 52.2462 H+ + 52.242 Phosphate + 0.749462 Diphosphate